Pathway: Sulfur cycle - Acinetobacter towneri
KEGG pathway atg01320
Organism: Acinetobacter towneri (Prokaryotes > Bacteria > other Gammaproteobacteria > Acinetobacter)
The steps and any description are KEGG's general ones. This genome's genes are matched to them by orthology.
Class: Pathway map

Sulfur is one of the six most common chemical elements CHNOPS that constitute living organisms. This map shows a biogeochemical cycle of sulfur compounds and how different microorganisms are responsible for chemical transformations under different environments including atmospheric, hydrospheric and lithospheric environments. Details of chemical reactions and responsible enzymes are shown in map00920 for Sulfur metabolism. Here chemical transformations are represented by KEGG modules, including sulfur reduction from elemental sulfur to hydrogen sulfide by sulfur-reducing bacteria and archaea, sulfide oxidation from hydrogen sulfide to elemental sulfur by sulfur-oxidizing phototrophs, sulfur oxidataion from thiosulfate to sulfate by sulfur-oxidizing chemotrophs, dissimilatory sulfate reduction by sulfate-reducing bacteria and archaea, and assimilatory sulfate reduction by both prokaryotes and eukaryotes excluding animals.

## Assimilatory sulfate reduction, sulfate => H2S (module M00176, partly present)
1. Sulfate => Adenylyl sulfate. ATP + Sulfate <=> Diphosphate + Adenylyl sulfate (R00529, EC 2.7.7.4). Catalysed by sulfate adenylyltransferase subunit 1: cysN (J4G44_06320); sulfate adenylyltransferase subunit 2: cysD (J4G44_06315).
2. Adenylyl sulfate => 3'-Phosphoadenylyl sulfate. Reaction R00509. No gene is listed for this step.
3. 3'-Phosphoadenylyl sulfate => Sulfite. Thioredoxin + 3'-Phosphoadenylyl sulfate <=> Thioredoxin disulfide + Sulfite + Adenosine 3',5'-bisphosphate (R02021, EC 1.8.4.8). Catalysed by phosphoadenosine phosphosulfate reductase: J4G44_11750.
4. Sulfite => Hydrogen sulfide. Hydrogen sulfide + 3 NADP+ + 3 H2O <=> Sulfite + 3 NADPH + 3 H+ (R00858, EC 1.8.1.2). Catalysed by sulfite reductase (NADPH) flavoprotein alpha-component: J4G44_11375; sulfite reductase (NADPH) hemoprotein beta-component: J4G44_05190.

## Further reactions
* Hydrogen sulfide => L-Cysteine. O-Acetyl-L-serine + Hydrogen sulfide <=> L-Cysteine + Acetate (R00897, EC 2.5.1.47). Catalysed by cysteine synthase: cysK (J4G44_08965).

## Modules complete in this genome
* Cysteine biosynthesis, serine => cysteine (M00021)
